One subsystem of SRR22360833_bin.5 (ParkinsonLab/Chicken_microbiome), a genome-scale metabolic model of an organism or community that the file does not name: 18 reactions.
The model file names no subsystems; reactions are grouped by the subsystem or pathway that their identifiers have in BiGG, VMH, KEGG or MetaCyc, so a group may be only a fragment of its pathway.

1. ATP:AMP phosphotransferase, EC 2.7.4.3
   ATP + AMP + H+ ⇌ 2 ADP  (cytosol)

2. ATP:adenosine 5'-phosphotransferase, EC 2.7.1.20, 2.7.1.74
   ATP + Adenosine → ADP + AMP + H+  (cytosol)

3. ATP:GDP phosphotransferase, EC 2.7.4.6
   ATP + GDP ⇌ ADP + GTP  (cytosol)

4. Ribose-5-phosphate:ammonia ligase (ADP-forming), EC 6.3.4.7
   ATP + NH3 + ribose-5-phosphate → Phosphate + ADP + H+ + 5-Phosphoribosylamine  (cytosol)

5. 5-Phospho-D-ribosylamine:glycine ligase (ADP-forming), EC 6.3.4.13
   ATP + Glycine + 5-Phosphoribosylamine → Phosphate + ADP + H+ + GAR  (cytosol)

6. 10-Formyltetrahydrofolate:5'-phosphoribosylglycinamide formyltransferase, EC 2.1.2.2
   10-Formyltetrahydrofolate + GAR ⇌ H+ + Tetrahydrofolate + N-Formyl-GAR  (cytosol)

7. 5'-Phosphoribosylformylglycinamide:L-glutamine amido-ligase (ADP-forming), EC 6.3.5.3
   ATP + H2O + L-Glutamine + N-Formyl-GAR → Phosphate + ADP + H+ + L-Glutamate + 5'-Phosphoribosylformylglycinamidine  (cytosol)

8. 2-(Formamido)-N1-(5-phosphoribosyl)acetamidine cyclo-ligase (ADP-forming), EC 6.3.3.1
   ATP + 5'-Phosphoribosylformylglycinamidine → Phosphate + ADP + H+ + AIR  (cytosol)

9. IMP 1,2-hydrolase (decyclizing), EC 2.1.2.3, 3.5.4.10
   H2O + IMP ⇌ FAICAR  (cytosol)

10. IMP:NAD+ oxidoreductase, EC 1.1.1.205
   H2O + NAD + IMP ⇌ H+ + NADH + XMP  (cytosol)

11. Xanthosine-5'-phosphate:ammonia ligase (AMP-forming), EC 6.3.5.2, 6.3.4.1
   ATP + NH3 + XMP → PPi + AMP + 3 H+ + GMP  (cytosol)

12. ATP:GMP phosphotransferase, EC 2.7.4.8
   ATP + H+ + GMP ⇌ ADP + GDP  (cytosol)

13. IMP:L-aspartate ligase (GDP-forming), EC 6.3.4.4
   GTP + L-Aspartate + IMP → Phosphate + GDP + 2 H+ + Adenylosuccinate  (cytosol)

14. N6-(1,2-dicarboxyethyl)AMP AMP-lyase (fumarate-forming), EC 4.3.2.2
   Adenylosuccinate ⇌ AMP + Fumarate  (cytosol)

15. 1-(5'-Phosphoribosyl)-5-amino-4-(N-succinocarboxamide)-imidazole AMP-lyase, EC 4.3.2.2
   SAICAR ⇌ H+ + Fumarate + AICAR  (cytosol)

16. 5-formaminoimidazole-4-carboxamide-1-beta-D-ribofuranosyl 5'-monophosphate synthetase, EC 6.3.4.-, 6.3.4.23
   Formate + ATP + AICAR → Phosphate + ADP + FAICAR  (cytosol)

17. Adenosine:phosphate alpha-D-ribosyltransferase, EC 2.4.2.1
   Phosphate + Adenosine ⇌ Ribose 1-phosphate + Adenine  (cytosol)

18. 1-(5-Phosphoribosyl)-5-amino-4-carboxyimidazole:L-aspartate ligase (ADP-forming), EC 6.3.2.6
   ATP + L-Aspartate + 5'-Phosphoribosyl-4-carboxy-5-aminoimidazole → Phosphate + ADP + H+ + SAICAR  (cytosol)

Subsystem: Purine metabolism